155615.5 (emmamglass/PATHGENN): Lysine biosynthesis
Organism: Fusobacterium nucleatum
5 reactions and 11 genes.
The model file names no subsystems; reactions are grouped by the subsystem or pathway that their identifiers have in BiGG, VMH, KEGG or MetaCyc, so a group may be only a fragment of its pathway.
Identifiers like fva:FV113G1_10520 are KEGG genes, often of other species, which seem to stand in for this genome's matching genes.

1. 2-Aminoadipic Aminotransferase, EC 2.6.1.39
   L-2-Aminoadipate + 2-Oxoglutarate <-> 2-Oxoadipate + L-Glutamate  (cytosol)
   Genes: fva:FV113G1_10520 or ful:C4N20_08565 or clj:CLJU_c29430

2. N-Succinyl-LL-2,6-diaminoheptanedioate amidohydrolase, EC 3.5.1.18
   N-Succinyl-L-2,6-diaminopimelate + H2O <-> Succinate + LL-2,6-Diaminopimelate  (cytosol)
   Genes: fnc:HMPREF0946_01034

3. DAPE, EC 5.1.1.7
   LL-2,6-Diaminopimelate <-> meso-2,6-Diaminopimelate  (cytosol)
   Genes: cthe:Chro_1737

4. Udp-N-Acetylmuramoyl-L-Alanyl-D-Glutamate:(L)-Meso-2,6-Diaminoheptanedioate Gamma-Ligase (Adp-Forming), EC 6.3.2.13
   UDP-N-acetylmuramoyl-L-alanyl-D-glutamate + ATP + meso-2,6-Diaminopimelate -> UDP-N-acetylmuramoyl-L-alanyl-D-gamma-glutamyl-meso-2-6-diaminopimelate + ADP + Phosphate + H+  (cytosol)
   Genes: smur:BWP33_05770 or fnc:HMPREF0946_00685

5. UDP-N-acetylmuramoyl-L-alanyl-D-glutamyl-meso-2,6-diaminopimeloyl-D-alanyl-D-alanine synthetase, EC 6.3.2.10, 6.3.2.15
   Ala-Ala + UDP-N-acetylmuramoyl-L-alanyl-D-gamma-glutamyl-meso-2-6-diaminopimelate + ATP <-> ADP + UDP-N-acetylmuramoyl-L-alanyl-D-glutamyl-6-carboxy-L-lysyl-D-alanyl- D-alanine + Phosphate + H+  (cytosol)
   Genes: slac:SKTS_14590 or hmo:HM1_1592 or fnt:HMPREF0405_00263 or halk:CUU95_12670